One subsystem of KBase model GCF_000014865.1, a genome-scale metabolic model of Magnetococcus marinus MC-1: 4 reactions and 3 genes.
The model file names no subsystems; reactions are grouped by the subsystem or pathway that their identifiers have in BiGG, VMH, KEGG or MetaCyc, so a group may be only a fragment of its pathway.

1. (S)-3-Hydroxybutanoyl-CoA:NAD+ oxidoreductase, EC 1.1.1.211, 1.1.1.35
   NAD + (S)-3-Hydroxybutyryl-CoA <=> NADH + H+ + Acetoacetyl-CoA  (cytosol)
   Genes: MMC1_RS18240

2. Acetyl-CoA:acetyl-CoA C-acetyltransferase, EC 2.3.1.9
   2 Acetyl-CoA <=> CoA + Acetoacetyl-CoA  (cytosol)
   Genes: (MMC1_RS18245 and MMC1_RS05945) or (MMC1_RS18245 and MMC1_RS05945)

3. (S)-3-Hydroxybutanoyl-CoA 3-epimerase, EC 5.1.2.3
   (S)-3-Hydroxybutyryl-CoA <=> (R)-3-Hydroxybutanoyl-CoA  (cytosol)
   Genes: MMC1_RS18240

4. (S)-3-Hydroxybutanoyl-CoA hydro-lyase, EC 4.2.1.-, 4.2.1.17, 4.2.1.55
   (S)-3-Hydroxybutyryl-CoA <=> H2O + Crotonyl-CoA  (cytosol)
   Genes: MMC1_RS18240

Genes: MMC1_RS18240, MMC1_RS18245, MMC1_RS05945

Subsystem: Fatty Acid Degradation